One subsystem of filtered-Reactions.tbl (DriesClose/Validation-PaRMMoSaHN), a genome-scale metabolic model of an organism or community that the file does not name: 7 reactions and 1 gene.

- H2O + Acetamide → NH3 + Acetate in the cytosol. Acetamide amidohydrolase (EC 3.5.1.4), encoded by EABAIN_00990.
- H2O + H+ + 2-Phenylacetamide → NH3 + PACT in the cytosol. 2-phenylacetamide amidohydrolase (EC 3.5.1.4), encoded by EABAIN_00990.
- H2O + Indole-3-acetamide → NH3 + Indoleacetate in the cytosol. Indole-3-acetamide amidohydrolase (EC 3.5.1.4), encoded by EABAIN_00990.
- H2O + 4-Guanidinobutanamide → NH3 + 4-Guanidinobutanoate in the cytosol. 4-Guanidinobutanamide amidohydrolase (EC 3.5.1.4), encoded by EABAIN_00990.
- H2O + Acrylamide → NH3 + Acrylate in the cytosol. AMID5 (EC 3.5.1.4), encoded by EABAIN_00990.
- H2O + Benzamide → NH3 + Benzoate in the cytosol. Acylamide aminohydrolase (EC 3.5.1.4), encoded by EABAIN_00990.
- H2O + Monocarboxylic acid amide → NH3 + Carboxylic acid in the cytosol. Monocarboxylic acid amide amidohydrolase (EC 3.5.1.4), encoded by EABAIN_00990.

Subsystem: acrylonitrile degradation I